Pentose phosphate pathway in Lactobacillus delbrueckii subsp. bulgaricus
Subsystem of Lactobacillus delbrueckii subsp. bulgaricus strain LBB.B5 (Tjmoutinho/Lactobacillus), a genome-scale metabolic model of Lactobacillus delbrueckii subsp. bulgaricus. It holds 10 reactions and 10 genes.
The model file names no subsystems; reactions are grouped by the subsystem or pathway that their identifiers have in BiGG, VMH, KEGG or MetaCyc, so a group may be only a fragment of its pathway.

- ATP + D-Ribose <=> ADP + H+ + ribose-5-phosphate in the cytosol. ATP:D-ribose 5-phosphotransferase (EC 2.7.1.15), encoded by 1585_._21_._peg_._45.
- ATP + ribose-5-phosphate <=> AMP + H+ + PRPP in the cytosol. ATP:D-ribose-5-phosphate diphosphotransferase (EC 2.7.6.1), encoded by 1585_._21_._peg_._387 or 1585_._21_._peg_._873.
- ATP + Glycerate <=> ADP + H+ + 2-Phospho-D-glycerate in the cytosol. ATP:(R)-glycerate 2-phosphotransferase (EC 2.7.1.-, 2.7.1.165, 2.7.1.31), encoded by 1585_._21_._peg_._1277.
- ADP + H+ + deoxyribose-5-phosphate <=> ATP + Thyminose in the cytosol. Deoxyribokinase (EC 2.7.1.15), encoded by 1585_._21_._peg_._45.
- NADP + beta-D-Glucose 6-phosphate <=> NADPH + H+ + 6-phospho-D-glucono-1-5-lactone in the cytosol. beta-D-Glucose-6-phosphate:NADP+ 1-oxoreductase (EC 1.1.1.49), encoded by 1585_._21_._peg_._628.
- H2O + 6-phospho-D-glucono-1-5-lactone => H+ + 6-Phospho-D-gluconate in the cytosol. 6-Phospho-D-glucono-1,5-lactone lactonohydrolase (EC 3.1.1.31), encoded by 1585_._21_._peg_._103.
- NADP + 6-Phospho-D-gluconate => NADPH + CO2 + D-Ribulose5-phosphate in the cytosol. 6-Phospho-D-gluconate:NADP+ 2-oxidoreductase (decarboxylating) (EC 1.1.1.351, 1.1.1.44), encoded by 1585_._21_._peg_._1761.
- D-Ribulose5-phosphate <=> D-Xylulose5-phosphate in the cytosol. D-Ribulose-5-phosphate 3-epimerase (EC 5.1.3.1), encoded by 1585_._21_._peg_._46 or 1585_._21_._peg_._1334.
- Phosphate + D-Xylulose5-phosphate => H2O + Glyceraldehyde3-phosphate + Acetylphosphate in the cytosol. D-Xylulose 5-phosphate D-glyceraldehyde-3-phosphate-lyase (adding phosphate; acetyl-phosphate-forming) (EC 4.1.2.22, 4.1.2.9), encoded by 1585_._21_._peg_._50.
- Glyceraldehyde3-phosphate + Sedoheptulose7-phosphate => ribose-5-phosphate + D-Xylulose5-phosphate in the cytosol. Sedoheptulose-7-phosphate:D-glyceraldehyde-3-phosphate glycolaldehyde transferase (EC 2.2.1.1), no gene assigned.